One subsystem of rm_A_aegypti (natJimenez/eukaryo_methods), a genome-scale metabolic model of an organism or community that the file does not name: 7 reactions and 38 genes.
The model file names no subsystems; reactions are grouped by the subsystem or pathway that their identifiers have in BiGG, VMH, KEGG or MetaCyc, so a group may be only a fragment of its pathway.

1. juvenile hormone III acid methyltransferase;juvenile hormone II acid methyltransferase, EC 2.1.1.325
   juvenile hormone III acid + S-adenosyl-L-methionine => S-adenosyl-L-homocysteine + juvenile hormone III  (system)
   Genes: XP_001651876.1
   Rhea 43721; KEGG R08151

2. 2,22,25-trideoxyecdysone 25-hydroxylase
   2,22,25-trideoxyecdysone + oxygen + Red-NADPH-Hemoprotein-Reductases => 2,22-dideoxyecdysone + Ox-NADPH-Hemoprotein-Reductases + H2O  (system)
   Genes: XP_021693810.1
   Evidence: PMID 17628274
   KEGG R08133

3. 2,22-dideoxyecdysone 22-hydroxylase
   2,22-dideoxyecdysone + oxygen + 2 H+ + 2 Reduced-adrenal-ferredoxins => 2-deoxyecdysone + 2 Oxidized-adrenal-ferredoxins + H2O  (system)
   Genes: XP_001661673.2
   Evidence: PMID 17628274
   KEGG R08134

4. 2-deoxyecdysone 2-hydroxylase
   2-deoxyecdysone + oxygen + 2 H+ + 2 Reduced-adrenal-ferredoxins => ecdysone + 2 Oxidized-adrenal-ferredoxins + H2O  (system)
   Genes: XP_001661987.3
   Evidence: PMID 17628274
   KEGG R08135

5. ecdysone oxidase, EC 1.1.3.16
   ecdysone + oxygen => 3-dehydroecdysone + hydrogen peroxide  (system)
   Genes: XP_001648307.2 or XP_001651431.1 or XP_021704238.1 or XP_021704239.1 or XP_021707219.1 or XP_021710641.1 or XP_021710642.1 or XP_021710643.1 or XP_021710644.1 or XP_021710645.1 or XP_021710655.1 or XP_021710656.1 or XP_021710657.1
   Rhea 11796; KEGG R02373

6. ecdysone 20-monooxygenase, EC 1.14.99.22
   ecdysone + oxygen + 2 H+ + 2 Reduced-adrenal-ferredoxins => 20-hydroxyecdysone + 2 Oxidized-adrenal-ferredoxins + H2O  (system)
   Genes: XP_021705502.1 or XP_021705503.1 or XP_021705504.1 or XP_021705505.1 or XP_021705506.1 or XP_021705507.1 or XP_021705508.1 or XP_021712285.1 or XP_021712286.1 or XP_021712287.1 or XP_021712288.1
   Rhea 14022; KEGG R02374

7. 3-dehydro-2,22-dideoxyecdysone 22-hydroxylase
   3-dehydro-2,22-dideoxyecdysone + oxygen + 2 H+ + 2 Reduced-adrenal-ferredoxins => 3-dehydro-2-deoxyecdysone + 2 Oxidized-adrenal-ferredoxins + H2O  (system)
   Genes: XP_001649083.3 or XP_001658065.2 or XP_001659378.1 or XP_001660726.1 or XP_021696975.1 or XP_021697602.1 or XP_021703203.1 or XP_021703204.1 or XP_021703205.1 or XP_021712118.1
   Evidence: PMID 20837145
   KEGG R08138

Genes: XP_001661673.2, XP_001648307.2, XP_001651431.1, XP_021704238.1, XP_021704239.1, XP_021707219.1, XP_021710641.1, XP_021710642.1, XP_021710643.1, XP_021710644.1, XP_021710645.1, XP_021710655.1, XP_021710656.1, XP_021710657.1, XP_001651876.1, XP_021693810.1, XP_021705502.1, XP_021705503.1, XP_021705504.1, XP_021705505.1, XP_021705506.1, XP_021705507.1, XP_021705508.1, XP_021712285.1, XP_021712286.1, XP_021712287.1, XP_021712288.1, XP_001661987.3, XP_001649083.3, XP_001658065.2, XP_001659378.1, XP_001660726.1, XP_021696975.1, XP_021697602.1, XP_021703203.1, XP_021703204.1, XP_021703205.1, XP_021712118.1

Subsystem: Insect hormone biosynthesis